Cell wall biosynthesis in Pseudomonas aeruginosa 2192
Subsystem of AGORA2 Pseudomonas aeruginosa 2192, a genome-scale metabolic model of Pseudomonas aeruginosa 2192, version 2.01. It holds 37 reactions and 40 genes.
Reactions are grouped by the subsystem they have in other AGORA2 strains.

1. dTDP-4-amino-4,6-dideoxy-D-glucose ammonia-lyase(dTDP-3-oxo-4,6-dideoxy-D-glucose-forming)
   dTDP-4-amino-4,6-dideoxy-D-galactose <-> dTDP-3-oxo-4,6-dideoxy-D-glucose + Ammonium  (cytoplasm)
   Genes: PA2G_RS25815 or WP_003143090.1 or WP_004352566.1 or PA2G_RS17005

2. R07384
   CMP + 2 proton + Plasmenylethanolamine <-> 1-Alkenyl-2-acylglycerol + CDP-ethanolamine(1-)  (cytoplasm)
   Genes: PA2G_RS28885 or WP_003094129.1

3. Plasmenylethanolamine ethanolamine phosphohydrolase
   Water + Plasmenylethanolamine <-> 1-Alkenyl-2-acylglycerol + O-phosphonatoethanaminium(1-)  (cytoplasm)
   Genes: PA2G_RS14030 or PA2G_RS30915 or WP_003111200.1

4. Ethanolamine ammonia-lyase, EC 4.3.1.7
   Ethanolamine -> Acetaldehyde + Ammonium  (cytoplasm)
   Genes: PA2G_RS17825 or WP_003092055.1 or WP_003090442.1 or PA2G_RS08935

5. Ethanolamine phosphorylase, EC 4.99.1.-
   Ethanolamine + hydrogenphosphate -> (2-Aminoethyl)phosphonate + Hydrogen peroxide  (cytoplasm)
   Genes: WP_003108773.1 or PA2G_RS08845

6. glucosamine-1-phosphate N-acetyltransferase, EC 2.3.1.157
   Acetyl-CoA + D-Glucosamine 1-phosphate -> N-Acetyl-D-glucosamine 1-phosphate + Coenzyme A + proton  (cytoplasm)
   Genes: PA2G_RS19975 and PA2G_RS19975

7. glutamine synthetase (uaaAgld), EC 6.3.1.2
   ATP + Ammonium + Undecaprenyl-diphospho-N-acetylmuramoyl-(N-acetylglucosamine)-L-alanyl-D-glutamyl-L-lysyl-D-alanyl-D-alanine -> ADP + proton + hydrogenphosphate + Undecaprenyl-diphospho-N-acetylmuramoyl-(N-acetylglucosamine)-L-alanyl-D-glutaminyl-L-lysyl-D-alanyl-D-alanine  (cytoplasm)
   Genes: PA2G_RS24745

8. Hexadecanoyl(palmitoyl)-glycerol-3-phosphate O-acyltransferase
   Glycerol 3-phosphate + fa6coa,Iso-C16:0 CoA Isohexadecanoyl-CoA <-> 1-hexadecanoyl-sn-glycerol 3-phosphate + Coenzyme A  (cytoplasm)
   Genes: PA2G_RS16040 or WP_004352231.1 or (unknown gene and PA2G_RS23075)

9. phosphoglucosamine mutase, EC 5.4.2.10
   D-Glucosamine 1-phosphate <-> D-Glucosamine 6-phosphate  (cytoplasm)
   Genes: WP_003116076.1 or PA2G_RS26625

10. Stearoyl-glycerol-3-phosphate O-acyltransferase
   Glycerol 3-phosphate + Stearoyl-CoA (n-C18:0CoA) -> 1-octadecanoyl-sn-glycerol 3-phosphate + Coenzyme A  (cytoplasm)
   Genes: WP_004352231.1 or PA2G_RS16040 or (unknown gene and PA2G_RS23075)

11. Tetradecanoyl-CoA(myristoyl)-glycerol-3-phosphate O-acyltransferase
   Glycerol 3-phosphate + Tetradecanoyl-CoA (n-C14:0CoA) <-> 1-tetradecanoyl-sn-glycerol 3-phosphate + Coenzyme A  (cytoplasm)
   Genes: WP_004352231.1 or PA2G_RS16040 or (PA2G_RS23075 and unknown gene)

12. DTDP-4-Dehydrorhamnose 3, 5-Epimerase, EC 5.1.3.13
   dTDP-4-dehydro-6-deoxy-alpha-D-glucose(2-) -> dTDP-4-dehydro-6-deoxy-L-mannose(2-)  (cytoplasm)
   Genes: WP_003105520.1 or PA2G_RS24485

13. myristoyl-lipoteichoic acid synthesis (n=24), linked, N-acetylglucosamine substituted, EC 2.7.8.-
   Myristoyllipoteichoic acid (n=24), linked, unsubstituted + 24 UDP-N-acetyl-alpha-D-glucosamine(2-) <-> 24 proton + Myristoyllipoteichoic acid (n=24), linked, N-acetyl-D-glucosamine + 24 UDP  (cytoplasm)
   Genes: PA2G_RS13145

14. palmitoyl-lipoteichoic acid synthesis (n=24), linked, N-acetylglucosamine substituted, EC 2.7.8.-
   Palmitoyllipoteichoic acid (n=24), linked, unsubstituted + 24 UDP-N-acetyl-alpha-D-glucosamine(2-) <-> 24 proton + Palmitoyllipoteichoic acid (n=24), linked, N-acetyl-D-glucosamine + 24 UDP  (cytoplasm)
   Genes: PA2G_RS13145

15. stearoyl-lipoteichoic acid synthesis (n=24), linked, N-acetylglucosamine substituted, EC 2.7.8.-
   Stearoyllipoteichoic acid (n=24), linked, unsubstituted + 24 UDP-N-acetyl-alpha-D-glucosamine(2-) <-> 24 proton + Stearoyllipoteichoic acid (n=24), linked, N-acetyl-D-glucosamine + 24 UDP  (cytoplasm)
   Genes: PA2G_RS13145

16. anteisopentadecanoyl-lipoteichoic acid synthesis (n=24), linked, N-acetylglucosamine substituted, EC 2.7.8.-
   Anteisopentadecanoyllipoteichoic acid (n=24), linked, unsubstituted + 24 UDP-N-acetyl-alpha-D-glucosamine(2-) <-> Anteisopentadecanoyllipoteichoic acid (n=24), linked, N-acetyl-D-glucosamine + 24 proton + 24 UDP  (cytoplasm)
   Genes: PA2G_RS13145

17. anteisoheptadecanoyl-lipoteichoic acid synthesis (n=24), linked, N-acetylglucosamine substituted, EC 2.7.8.-
   Anteisoheptadecanoyllipoteichoic acid (n=24), linked, unsubstituted + 24 UDP-N-acetyl-alpha-D-glucosamine(2-) <-> Anteisoheptadecanoyllipoteichoic acid (n=24), linked, N-acetyl-D-glucosamine + 24 proton + 24 UDP  (cytoplasm)
   Genes: PA2G_RS13145

18. isotetradecanoyl-lipoteichoic acid synthesis (n=24), linked, N-acetylglucosamine substituted, EC 2.7.8.-
   Isotetradecanoyllipoteichoic acid (n=24), linked, unsubstituted + 24 UDP-N-acetyl-alpha-D-glucosamine(2-) <-> 24 proton + Isotetradecanoyllipoteichoic acid (n=24), linked, N-acetyl-D-glucosamine + 24 UDP  (cytoplasm)
   Genes: PA2G_RS13145

19. isopentadecanoyl-lipoteichoic acid synthesis (n=24), linked, N-acetylglucosamine substituted, EC 2.7.8.-
   Isopentadecanoyllipoteichoic acid (n=24), linked, unsubstituted + 24 UDP-N-acetyl-alpha-D-glucosamine(2-) <-> 24 proton + Isopentadecanoyllipoteichoic acid (n=24), linked, N-acetyl-D-glucosamine + 24 UDP  (cytoplasm)
   Genes: PA2G_RS13145

20. isohexadecanoyl-lipoteichoic acid synthesis (n=24), linked, N-acetylglucosamine substituted, EC 2.7.8.-
   Isohexadecanoyllipoteichoic acid (n=24), linked, unsubstituted + 24 UDP-N-acetyl-alpha-D-glucosamine(2-) <-> 24 proton + Isohexadecanoyllipoteichoic acid (n=24), linked, N-acetyl-D-glucosamine + 24 UDP  (cytoplasm)
   Genes: PA2G_RS13145

21. isoheptadecanoyl-lipoteichoic acid synthesis (n=24), linked, N-acetylglucosamine substituted, EC 2.7.8.-
   Isoheptadecanoyllipoteichoic acid (n=24), linked, unsubstituted + 24 UDP-N-acetyl-alpha-D-glucosamine(2-) <-> 24 proton + Isoheptadecanoyllipoteichoic acid (n=24), linked, N-acetyl-D-glucosamine + 24 UDP  (cytoplasm)
   Genes: PA2G_RS13145

22. UDP-N-acetylenolpyruvoylglucosamine reductase, EC 1.1.1.158
   proton + Nicotinamide adenine dinucleotide phosphate - reduced + UDP-N-acetyl-3-O-(1-carboxyvinyl)-D-glucosamine -> Nicotinamide adenine dinucleotide phosphate + UDP-N-acetylmuramate  (cytoplasm)
   Genes: PA2G_RS12310 or WP_003106928.1

23. UDP-N-acetylmuramoyl-L-alanine synthetase, EC 6.3.2.8
   L-alanine + ATP + UDP-N-acetylmuramate -> ADP + proton + hydrogenphosphate + UDP-N-acetylmuramoyl-L-alanine  (cytoplasm)
   Genes: PA2G_RS28905

24. UDP-N-acetylmuramoyl-L-alanyl-D-glutamate synthetase, EC 6.3.2.9
   ATP + D-Glutamate + UDP-N-acetylmuramoyl-L-alanine -> ADP + proton + hydrogenphosphate + UDP-N-acetylmuramoyl-L-alanyl-D-glutamate  (cytoplasm)
   Genes: WP_003103104.1 or PA2G_RS28890

25. UDP-N-acetylmuramoyl-L-alanyl-D-glutamate:L-lysine ligase
   ATP + L-lysine + UDP-N-acetylmuramoyl-L-alanyl-D-glutamate <-> ADP + proton + hydrogenphosphate + UDP-N-acetylmuramoyl-L-alanyl-alpha-D-glutamyl-L-lysine  (cytoplasm)
   Genes: WP_003096321.1 or PA2G_RS24150

26. UDP-N-acetylmuramoyl-L-alanyl-D-glutamyl-meso-2,6-diaminopimelate synthetase, EC 6.3.2.13
   meso-2,6-Diaminoheptanedioate + ATP + UDP-N-acetylmuramoyl-L-alanyl-D-glutamate -> ADP + proton + hydrogenphosphate + UDP-N-acetylmuramoyl-L-alanyl-D-gamma-glutamyl-meso-2,6-diaminopimelate  (cytoplasm)
   Genes: PA2G_RS28875

27. UDP-N-acetylmuramoyl-L-alanyl-D-glutamyl-meso-2,6-diaminopimeloyl-D-alanyl-D-alanine synthetase, EC 6.3.2.15
   D-Alanyl-D-alanine + ATP + UDP-N-acetylmuramoyl-L-alanyl-D-gamma-glutamyl-meso-2,6-diaminopimelate -> ADP + proton + hydrogenphosphate + UDP-N-acetylmuramoyl-L-alanyl-D-glutamyl-meso-2,6-diaminopimeloyl-D-alanyl-D-alanine  (cytoplasm)

28. phospho-N-acetylmuramoyl-pentapeptide-transferase (meso-2,6-diaminopimelate), EC 2.7.8.13
   Undecaprenyl phosphate + UDP-N-acetylmuramoyl-L-alanyl-D-glutamyl-meso-2,6-diaminopimeloyl-D-alanyl-D-alanine -> Undecaprenyl-diphospho-N-acetylmuramoyl-L-alanyl-D-glutamyl-meso-2,6-diaminopimeloyl-D-alanyl-D-alanine + UMP  (cytoplasm)
   Genes: PA2G_RS28885 or WP_003094129.1

29. UDP-N-acetylglucosamine-N-acetylmuramyl-(pentapeptide)pyrophosphoryl-undecaprenol N-acetylglucosamine transferase, EC 2.4.1.227
   UDP-N-acetyl-alpha-D-glucosamine(2-) + Undecaprenyl-diphospho-N-acetylmuramoyl-L-alanyl-D-glutamyl-meso-2,6-diaminopimeloyl-D-alanyl-D-alanine -> proton + Undecaprenyl-diphospho-N-acetylmuramoyl-(N-acetylglucosamine)-L-ala-D-glu-meso-2,6-diaminopimeloyl-D-ala-D-ala + UDP  (cytoplasm)
   Genes: WP_003103107.1 or PA2G_RS28900

30. glutamine synthetase (uaagmda), EC 6.3.1.2
   ATP + Ammonium + Undecaprenyl-diphospho-N-acetylmuramoyl-(N-acetylglucosamine)-L-ala-D-glu-meso-2,6-diaminopimeloyl-D-ala-D-ala -> ADP + proton + hydrogenphosphate + Undecaprenyl-diphospho-N-acetylmuramoyl-(N-acetylglucosamine)-L-alanyl-D-glutaminyl-meso-2,6-diaminopimeloyl-D-alanyl-D-alanine  (cytoplasm)
   Genes: PA2G_RS24745

31. Peptidoglycan subunit synthesis
   Peptidoglycan polymer (n-1 subunits) + proton + Undecaprenyl-diphospho-N-acetylmuramoyl-(N-acetylglucosamine)-L-ala-D-glu-meso-2,6-diaminopimeloyl-D-ala-D-ala -> Peptidoglycan polymer (n subunits) + Carbon dioxide + Undecaprenyl diphosphate  (cytoplasm)
   Genes: PA2G_RS25110 or PA2G_RS26885

32. undecaprenyl-diphosphatase, EC 3.6.1.27
   Water + Undecaprenyl diphosphate -> proton + hydrogenphosphate + Undecaprenyl phosphate  (cytoplasm)
   Genes: PA2G_RS05045 or WP_003113476.1

33. UDP-N-acetylglucosamine:undecaprenylphosphate N-acetylglucosamine -1-phosphate transferase, EC 2.7.8.33
   UDP-N-acetyl-alpha-D-glucosamine(2-) + Undecaprenyl phosphate -> UMP + Undecaprenyl diphospho N-acetyl-glucosamine  (cytoplasm)
   Genes: PA2G_RS13145

34. phospho-N-acetylmuramoyl-pentapeptide-transferase (gamma-glutamate), EC 2.7.8.13
   UDP-N-acetylmuramoyl-L-alanyl-gamma-D-glutamyl-L-lysyl-D-alanyl-D-alanine + Undecaprenyl phosphate -> Undecaprenyl-diphospho-N-acetylmuramoyl-L-alanyl-gamma-D-glutamyl-L-lysyl-D-alanyl-D-alanine + UMP  (cytoplasm)
   Genes: WP_003094129.1 or PA2G_RS28885

35. UDP-N-acetylglucosamine-N-acetylmuramyl-(pentapeptide)pyrophosphoryl-undecaprenol N-acetylglucosamine transferase, EC 2.4.1.227
   Undecaprenyl-diphospho-N-acetylmuramoyl-L-alanyl-gamma-D-glutamyl-L-lysyl-D-alanyl-D-alanine + UDP-N-acetyl-alpha-D-glucosamine(2-) -> proton + Undecaprenyl-diphospho-N-acetylmuramoyl-(N-acetylglucosamine)-L-alanyl-gamma-D-glutamyl-L-lysyl-D-alanyl-D-alanine + UDP  (cytoplasm)
   Genes: WP_003103107.1 or PA2G_RS28900

36. glutamine synthetase (uaaGgla), EC 6.3.1.2
   ATP + Ammonium + Undecaprenyl-diphospho-N-acetylmuramoyl-(N-acetylglucosamine)-L-alanyl-gamma-D-glutamyl-L-lysyl-D-alanyl-D-alanine -> ADP + proton + hydrogenphosphate + Undecaprenyl-diphospho-N-acetylmuramoyl-(N-acetylglucosamine)-L-alanyl-D-isoglutaminyl-L-lysyl-D-alanyl-D-alanine  (cytoplasm)
   Genes: PA2G_RS24745

37. Undecaprenyl diphosphate synthase, EC 2.5.1.31
   Farnesyl diphosphate + 8 Isopentenyl diphosphate -> 8 Diphosphate + Undecaprenyl diphosphate  (cytoplasm)
   Genes: PA2G_RS15935